# De Novo Triacylglycerol Biosynthesis TG(18:2(9Z,12Z)/20:4(8Z,11Z,14Z,17Z)/22:5(7Z,10Z,13Z,16Z,19Z)) (SMP0024386, PW025261)

Organism: Homo sapiens
Category: Metabolic

## Summary
A triglyceride (TG, triacylglycerol, TAG, or triacylglyceride) is an ester derived from glycerol and three fatty acids. Triglycerides are the main constituents of body fat in humans and other animals, as well as vegetable fat. They are also present in the blood to enable the bidirectional transference of adipose fat and blood glucose from the liver, and are a major component of human skin oils. (Wikipedia) De novo biosynthesis of triglycerides is also known as the phosphatidic acid pathway, and it is mainly associated with the liver and adipose tissue. All membrane-localized enzymes are coloured dark green in the image. First, dihydroxyacetone phosphate (or glycerone phosphate) from glycolysis is used by the cytosolic enzyme glycerol-3-phosphate dehydrogenase [NAD(+)] to synthesize sn-glycerol 3-phosphate. Second, the mitochondrial outer membrane enzyme glycerol-3-phosphate acyltransferase esterifies an acyl-group to the sn-1 position of sn-glycerol 3-phosphate to form 1-acyl-sn-glycerol 3-phosphate (lysophosphatidic acid or LPA). The next three steps are localized to the endoplasmic reticulum membrane. The enzyme 1-acyl-sn-glycerol-3-phosphate acyltransferase converts LPA into phosphatidic acid (1,2-diacyl-sn-glycerol 3-phosphate) by esterifying an acyl-group to the sn-2 position of the glycerol backbone. Next, magnesium-dependent phosphatidate phosphatase catalyzes the conversion of phosphatidic acid into diacylglycerol. Last, the enzyme diacylglycerol O-acyltransferase synthesizes triacylglycerol from diacylglycerol and a fatty acyl-CoA.

## Reactions and transport
1. NADH + Dihydroxyacetone phosphate + Hydrogen Ion => NAD + Glycerol 3-phosphate; enzyme: Glycerol-3-phosphate dehydrogenase [NAD(+)], cytoplasmic (GPD1)
2. Linoleoyl-CoA + Glycerol 3-phosphate => Coenzyme A + LPA(18:2(9Z,12Z)/0:0); enzyme: Glycerol-3-phosphate acyltransferase 1, mitochondrial (GPAM)
3. LPA(18:2(9Z,12Z)/0:0) + Eicosatetraenoyl-CoA => Coenzyme A + PA(18:2(9Z,12Z)/20:4(8Z,11Z,14Z,17Z)); enzyme: 1-acyl-sn-glycerol-3-phosphate acyltransferase alpha (AGPAT1)
4. Water + PA(18:2(9Z,12Z)/20:4(8Z,11Z,14Z,17Z)) => DG(18:2(9Z,12Z)/20:4(8Z,11Z,14Z,17Z)/0:0) + Phosphate; enzyme: Phosphatidate phosphatase LPIN1 (LPIN1)
5. Clupanodonoyl-CoA + DG(18:2(9Z,12Z)/20:4(8Z,11Z,14Z,17Z)/0:0) => Coenzyme A + TG(18:2(9Z,12Z)/20:4(8Z,11Z,14Z,17Z)/22:5(7Z,10Z,13Z,16Z,19Z)); enzyme: Diacylglycerol O-acyltransferase 1 (DGAT1)

## Linked pathways
Glycolysis via Dihydroxyacetone phosphate

## Proteins
Glycerol-3-phosphate acyltransferase 1, mitochondrial (GPAM, Q9HCL2); Glycerol-3-phosphate dehydrogenase [NAD(+)], cytoplasmic (GPD1, P21695); 1-acyl-sn-glycerol-3-phosphate acyltransferase alpha (AGPAT1, Q99943); Diacylglycerol O-acyltransferase 1 (DGAT1, O75907); Phosphatidate phosphatase LPIN1 (LPIN1, Q14693)

## Metabolites
Clupanodonoyl-CoA; Coenzyme A; DG(18:2(9Z,12Z)/20:4(8Z,11Z,14Z,17Z)/0:0); Dihydroxyacetone phosphate; Eicosatetraenoyl-CoA; Glycerol 3-phosphate; Hydrogen Ion; LPA(18:2(9Z,12Z)/0:0); Linoleoyl-CoA; NAD; NADH; PA(18:2(9Z,12Z)/20:4(8Z,11Z,14Z,17Z)); Phosphate; TG(18:2(9Z,12Z)/20:4(8Z,11Z,14Z,17Z)/22:5(7Z,10Z,13Z,16Z,19Z)); Water

## References
PMID 18238778, PMID 21873652, PMID 16214399, PMID 8944226, PMID 24549054, PMID 7772607, PMID 14702039, PMID 17974005